A KEGG organism pathway
Organism: Proteus mirabilis CYPV1 (Prokaryotes > Bacteria > Enterobacteria > Proteus)
Projected from a reference pathway through KEGG orthologs, so not all of it need apply to this organism.
Only part of this genome's gene assignments is listed here.

[Reaction sequence 1]
Step 1: Pyruvate + Thiamin diphosphate => 2-(alpha-Hydroxyethyl)thiamine diphosphate. Pyruvate + Thiamin diphosphate <=> 2-(alpha-Hydroxyethyl)thiamine diphosphate + CO2 (R00014, EC 1.2.4.1). Catalysed by pyruvate dehydrogenase E1 component: aceE (AOB99_12065).
Step 2: 2-(alpha-Hydroxyethyl)thiamine diphosphate + Enzyme N6-(lipoyl)lysine <=> [Dihydrolipoyllysine-residue acetyltransferase] S-acetyldihydrolipoyllysine + Thiamin diphosphate (R03270, EC 1.2.4.1). Catalysed by pyruvate dehydrogenase E1 component: aceE.
Step 3: [Dihydrolipoyllysine-residue acetyltransferase] S-acetyldihydrolipoyllysine => Acetyl-CoA + Enzyme N6-(dihydrolipoyl)lysine. Acetyl-CoA + Enzyme N6-(dihydrolipoyl)lysine <=> CoA + [Dihydrolipoyllysine-residue acetyltransferase] S-acetyldihydrolipoyllysine (R02569, EC 2.3.1.12). Catalysed by pyruvate dehydrogenase E2 component (dihydrolipoyllysine-residue acetyltransferase): aceF (AOB99_12060).
  Alternative to steps 1-3: Pyruvate => Acetyl-CoA. Pyruvate + CoA + NAD+ <=> Acetyl-CoA + CO2 + NADH + H+ (R00209, EC 1.2.1.104). Catalysed by pyruvate dehydrogenase E1 component: aceE; dihydrolipoyl dehydrogenase: AOB99_12055; pyruvate dehydrogenase E2 component (dihydrolipoyllysine-residue acetyltransferase): aceF.
Step 4: Enzyme N6-(dihydrolipoyl)lysine <=> Enzyme N6-(lipoyl)lysine. Enzyme N6-(dihydrolipoyl)lysine + NAD+ <=> Enzyme N6-(lipoyl)lysine + NADH + H+ (R07618, EC 1.8.1.4). Catalysed by dihydrolipoyl dehydrogenase: AOB99_12055.

[Reaction sequence 2]
Step 1: Octanoyl-[acp] => [Lipoyl-carrier protein E2]-N6-octanoyl-L-lysine. Octanoyl-[acp] + Lipoyl-carrier protein E2 <=> [Lipoyl-carrier protein E2]-N6-octanoyl-L-lysine + Acyl-carrier protein (R12427, EC 2.3.1.181). Catalysed by lipoyl(octanoyl) transferase: AOB99_04870.
Step 2: [Lipoyl-carrier protein E2]-N6-octanoyl-L-lysine => Enzyme N6-(dihydrolipoyl)lysine. [Lipoyl-carrier protein E2]-N6-octanoyl-L-lysine + [Fe-S] cluster scaffold protein carrying a [4Fe-4S]2+ cluster + 2 S-Adenosyl-L-methionine + 2 Reduced [2Fe-2S] ferredoxin + 8 H+ <=> Enzyme N6-(dihydrolipoyl)lysine + [Fe-S] cluster scaffold protein + 2 Hydrogen sulfide + 4 Fe2+ + 2 L-Methionine + 2 5'-Deoxyadenosine + 2 Oxidized [2Fe-2S] ferredoxin (R12423, EC 2.8.1.8). Catalysed by lipoyl synthase: AOB99_04865.
Step 3: From the substrate of step 1: Octanoyl-[acp] => [Glycine cleavage system H]-N6-octanoyl-L-lysine. Octanoyl-[acp] + Glycine cleavage system H <=> [Glycine cleavage system H]-N6-octanoyl-L-lysine + Acyl-carrier protein (R12428, EC 2.3.1.181). Catalysed by lipoyl(octanoyl) transferase: AOB99_04870.
Step 4: [Glycine cleavage system H]-N6-octanoyl-L-lysine => Dihydrolipoylprotein. [Glycine cleavage system H]-N6-octanoyl-L-lysine + [Fe-S] cluster scaffold protein carrying a [4Fe-4S]2+ cluster + 2 S-Adenosyl-L-methionine + 2 Reduced [2Fe-2S] ferredoxin + 8 H+ <=> Dihydrolipoylprotein + [Fe-S] cluster scaffold protein + 2 Hydrogen sulfide + 4 Fe2+ + 2 L-Methionine + 2 5'-Deoxyadenosine + 2 Oxidized [2Fe-2S] ferredoxin (R12424, EC 2.8.1.8). Catalysed by lipoyl synthase: AOB99_04865.

[Reaction sequence 3]
Step 1: Glycine + Lipoylprotein <=> [Protein]-S8-aminomethyldihydrolipoyllysine + CO2 (R03425, EC 1.4.4.2). Catalysed by glycine cleavage system P protein (glycine dehydrogenase): AOB99_11925.
Step 2: [Protein]-S8-aminomethyldihydrolipoyllysine + Tetrahydrofolate <=> Dihydrolipoylprotein + 5,10-Methylenetetrahydrofolate + Ammonia (R04125, EC 2.1.2.10). Catalysed by glycine cleavage system T protein (aminomethyltransferase): gcvT (AOB99_11935).
Step 3: Dihydrolipoylprotein <=> Lipoylprotein. Dihydrolipoylprotein + NAD+ <=> Lipoylprotein + NADH + H+ (R03815, EC 1.8.1.4). Catalysed by dihydrolipoyl dehydrogenase: AOB99_12055.
Step 4: From the substrate of step 2: Glycine + Tetrahydrofolate => Ammonia + 5,10-Methylenetetrahydrofolate. Glycine + Tetrahydrofolate + NAD+ <=> 5,10-Methylenetetrahydrofolate + Ammonia + CO2 + NADH + H+ (R01221, EC 1.4.1.27). Catalysed by glycine cleavage system P protein (glycine dehydrogenase): AOB99_11925; dihydrolipoyl dehydrogenase: AOB99_12055; glycine cleavage system T protein (aminomethyltransferase): gcvT.

[Further reactions]
  2-Oxoglutarate + Thiamin diphosphate => 3-Carboxy-1-hydroxypropyl-ThPP. 2-Oxoglutarate + Thiamin diphosphate <=> 3-Carboxy-1-hydroxypropyl-ThPP + CO2 (R00621, EC 1.2.4.2). Catalysed by 2-oxoglutarate dehydrogenase E1 component: AOB99_05220.
  3-Carboxy-1-hydroxypropyl-ThPP + Enzyme N6-(lipoyl)lysine <=> [Dihydrolipoyllysine-residue succinyltransferase] S-succinyldihydrolipoyllysine + Thiamin diphosphate (R03316, EC 1.2.4.2). Catalysed by 2-oxoglutarate dehydrogenase E1 component: AOB99_05220.
  [Dihydrolipoyllysine-residue succinyltransferase] S-glutaryldihydrolipoyllysine => Enzyme N6-(dihydrolipoyl)lysine + Glutaryl-CoA. Glutaryl-CoA + Enzyme N6-(dihydrolipoyl)lysine <=> CoA + [Dihydrolipoyllysine-residue succinyltransferase] S-glutaryldihydrolipoyllysine (R02571, EC 2.3.1.61). Catalysed by 2-oxoglutarate dehydrogenase E2 component (dihydrolipoamide succinyltransferase): AOB99_05225.
  [Dihydrolipoyllysine-residue succinyltransferase] S-succinyldihydrolipoyllysine => Succinyl-CoA + Enzyme N6-(dihydrolipoyl)lysine. Succinyl-CoA + Enzyme N6-(dihydrolipoyl)lysine <=> CoA + [Dihydrolipoyllysine-residue succinyltransferase] S-succinyldihydrolipoyllysine (R02570, EC 2.3.1.61). Catalysed by 2-oxoglutarate dehydrogenase E2 component (dihydrolipoamide succinyltransferase): AOB99_05225.
  (R)-Lipoate => Lipoyl-AMP. ATP + (R)-Lipoate <=> Diphosphate + Lipoyl-AMP (R07770, EC 6.3.1.20). Catalysed by lipoate---protein ligase: lplA (AOB99_07305).
  Octanoic acid => [Lipoyl-carrier protein E2]-N6-octanoyl-L-lysine. ATP + Octanoic acid + Lipoyl-carrier protein E2 <=> [Lipoyl-carrier protein E2]-N6-octanoyl-L-lysine + AMP + Diphosphate (R12429, EC 6.3.1.20). Catalysed by lipoate---protein ligase: lplA.
  (R)-Lipoate => Lipoylprotein. ATP + (R)-Lipoate + Glycine cleavage system H <=> Lipoylprotein + AMP + Diphosphate (R12433, EC 6.3.1.20). Catalysed by lipoate---protein ligase: lplA.
  Dihydrolipoate => Dihydrolipoyl-AMP. ATP + Dihydrolipoate <=> Dihydrolipoyl-AMP + Diphosphate (R12434). Catalysed by lipoate---protein ligase: lplA.
  (R)-Lipoate => Enzyme N6-(lipoyl)lysine. ATP + (R)-Lipoate + Lipoyl-carrier protein E2 <=> Enzyme N6-(lipoyl)lysine + AMP + Diphosphate (R12449, EC 6.3.1.20). Catalysed by lipoate---protein ligase: lplA.

Name of this pathway: Lipoic acid metabolism - Proteus mirabilis CYPV1
KEGG pathway pvl00785
Class: Metabolism > Metabolism of cofactors and vitamins

[Modules complete in this genome]
  Glycine cleavage system (M00621)
  Pyruvate oxidation, pyruvate => acetyl-CoA (M00307)
  Lipoic acid biosynthesis, plants and bacteria, octanoyl-ACP => dihydrolipoyl-E2/H (M00881)
